One subsystem of Brevundimonas-naejangsanensis (paromita98/RECONSTRUCTION-OF-GENOME-SCALE-METABOLIC-MODEL), a genome-scale metabolic model of Brevundimonas naejangsanensis: 17 reactions.

1. Ethanol:NAD+ oxidoreductase, EC 1.1.1.1
   NAD + Ethanol <-> H+ + NADH + Acetaldehyde  (cytosol)
   KEGG R00754; MetaNetX MNXR95725

2. Glycerol:NAD+ oxidoreductase, EC 1.1.1.1
   NAD + Glycerol <-> H+ + NADH + D-Glyceraldehyde  (cytosol)
   KEGG R01036; MetaNetX MNXR95709

3. Retinol:NAD+ oxidoreductase, EC 1.1.1.1
   NAD + Retinol <-> H+ + NADH + Retinal  (cytosol)
   KEGG R02124; MetaNetX MNXR103439

4. Propane-1,3-diol:NAD+ 1-oxidoreductase, EC 1.1.1.1
   H+ + NADH + Propanal <-> NAD + Optal  (cytosol)
   KEGG R02377; MetaNetX MNXR95727

5. Phenylethylalcohol:NAD+ oxidoreductase, EC 1.1.1.1
   NAD + 2-phenylethanol <-> H+ + NADH + alpha-Tolualdehyde  (cytosol)
   KEGG R02611; MetaNetX MNXR95722

6. 4-Hydroxyphenylethanol:NAD+ oxidoreductase, EC 1.1.1.1
   NAD + Tyrosol <-> H+ + NADH + 4-Hydroxyphenylacetaldehyde  (cytosol)
   KEGG R04304; MetaNetX MNXR108795

7. rxn03282, EC 1.1.1.1
   NAD + 5beta-Cholestane-3alpha,7alpha,26-triol <-> H+ + NADH + 3alpha,7alpha-Dihydroxy-5beta-cholestan-26-al  (cytosol)
   KEGG R04805; MetaNetX MNXR109129

8. 3,4-Dihydroxyphenylethyleneglycol:NAD+ oxidoreductase, EC 1.1.1.1
   NAD + 3,4-Dihydroxyphenylethyleneglycol <-> H+ + NADH + 3,4-Dihydroxymandelaldehyde  (cytosol)
   KEGG R04880; MetaNetX MNXR94833

9. 3-Methylbutanol:NAD(P) oxidoreductase, EC 1.1.1.1
   NAD + Isoamyl alcohol <-> H+ + NADH + 3-Methylbutanal  (cytosol)
   MetaNetX MNXR95720

10. 1-hydroxymethylnaphthalene:NAD+ oxidoreductase, EC 1.1.1.1
   NAD + 1-Naphthalenemethanol <-> H+ + NADH + 1-Naphthaldehyde  (cytosol)
   KEGG R06917; MetaNetX MNXR110642

11. (2-naphthyl)methanol:NAD+ oxidoreductase, EC 1.1.1.1
   NAD + (2-Naphthyl)methanol <-> H+ + NADH + 2-Naphthaldehyde  (cytosol)
   KEGG R06927; MetaNetX MNXR110652

12. Trichloroethanol:NAD+ oxidoreductase, EC 1.1.1.1
   H+ + NADH + Chloral hydrate -> H2O + NAD + Trichloroethanol  (cytosol)
   KEGG R07105; MetaNetX MNXR110813

13. alcophosphamide:NAD+ oxidoreductase, EC 1.1.1.1
   H+ + NADH + Aldophosphamide <-> NAD + Alcophosphamide  (cytosol)
   KEGG R08281; MetaNetX MNXR111836

14. 2-phenyl-1,3-propanediol monocarbamate:NAD+ oxidoreductase, EC 1.1.1.1
   NAD + 2-Phenyl-1,3-propanediol monocarbamate <-> H+ + NADH + 3-Carbamoyl-2-phenylpropionaldehyde  (cytosol)
   KEGG R08306; MetaNetX MNXR111858

15. 4-hydroxy-5-phenyltetrahydro-1,3-oxazin-2-one:NAD+ oxidoreductase, EC 1.1.1.1
   NAD + 4-Hydroxy-5-phenyltetrahydro-1,3-oxazin-2-one <-> H+ + NADH + 5-Phenyl-1,3-oxazinane-2,4-dione  (cytosol)
   KEGG R08310; MetaNetX MNXR111862

16. trans-3-Chloro-2-propene-1-ol:NAD+ oxidoreductase, EC 1.1.1.1
   NAD + trans-3-Chloro-2-propene-1-ol <-> H+ + NADH + 3-Chloroallyl aldehyde  (cytosol)
   KEGG R05233; MetaNetX MNXR109409

17. cis-3-Chloro-2-propene-1-ol:NAD+ oxidoreductase, EC 1.1.1.1
   NAD + cis-3-Chloro-2-propene-1-ol <-> H+ + NADH + cis-3-Chloroallyl aldehyde  (cytosol)
   KEGG R05234; MetaNetX MNXR109410

Subsystem: phenylethanol biosynthesis